A KEGG organism pathway
Organism: Sphingorhabdus sp. SMR4y (Prokaryotes > Bacteria > Alphaproteobacteria > Sphingorhabdus)
Genes are placed on KEGG's reference pathway by orthology. The organism may not use every step.

Reaction sequence 1:
Step 1: Oxaloacetate => Phosphoenolpyruvate. ATP + Oxaloacetate <=> ADP + Phosphoenolpyruvate + CO2 (R00341, EC 4.1.1.49). Catalysed by phosphoenolpyruvate carboxykinase (ATP): pckA (SPHFLASMR4Y_00964).
Step 2: Phosphoenolpyruvate <=> 2-Phospho-D-glycerate. 2-Phospho-D-glycerate <=> Phosphoenolpyruvate + H2O (R00658, EC 4.2.1.11). Catalysed by enolase 1/2/3: eno (SPHFLASMR4Y_01025).
Step 3: 2-Phospho-D-glycerate <=> 3-Phospho-D-glycerate (R01518, EC 5.4.2.11). Catalysed by 2,3-bisphosphoglycerate-dependent phosphoglycerate mutase: gpmA (SPHFLASMR4Y_01530).
Step 4: 3-Phospho-D-glycerate <=> 3-Phospho-D-glyceroyl phosphate. ATP + 3-Phospho-D-glycerate <=> ADP + 3-Phospho-D-glyceroyl phosphate (R01512, EC 2.7.2.3). Catalysed by phosphoglycerate kinase: pgk (SPHFLASMR4Y_01131).
Step 5: 3-Phospho-D-glyceroyl phosphate <=> D-Glyceraldehyde 3-phosphate. D-Glyceraldehyde 3-phosphate + Orthophosphate + NAD+ <=> 3-Phospho-D-glyceroyl phosphate + NADH + H+ (R01061, EC 1.2.1.12). Catalysed by glyceraldehyde 3-phosphate dehydrogenase (phosphorylating): gapA (SPHFLASMR4Y_01132).
Step 6: D-Glyceraldehyde 3-phosphate <=> Glycerone phosphate (R01015, EC 5.3.1.1). Catalysed by triosephosphate isomerase (TIM): tpiA (SPHFLASMR4Y_01079).
Step 7: Glycerone phosphate + D-Glyceraldehyde 3-phosphate <=> D-Fructose 1,6-bisphosphate. D-Fructose 1,6-bisphosphate <=> Glycerone phosphate + D-Glyceraldehyde 3-phosphate (R01068, EC 4.1.2.13). Catalysed by fructose-bisphosphate aldolase, class I: fda (SPHFLASMR4Y_01130).
Step 8: D-Fructose 1,6-bisphosphate => D-Fructose 6-phosphate. D-Fructose 1,6-bisphosphate + H2O <=> D-Fructose 6-phosphate + Orthophosphate (R00762, EC 3.1.3.11). Catalysed by fructose-1,6-bisphosphatase II / sedoheptulose-1,7-bisphosphatase: glpX (SPHFLASMR4Y_02885).

Reaction sequence 2:
Step 1: Pyruvate + Thiamin diphosphate => 2-(alpha-Hydroxyethyl)thiamine diphosphate. Pyruvate + Thiamin diphosphate <=> 2-(alpha-Hydroxyethyl)thiamine diphosphate + CO2 (R00014, EC 1.2.4.1). Catalysed by pyruvate dehydrogenase E1 component subunit alpha: acoA (SPHFLASMR4Y_01023); pyruvate dehydrogenase E1 component subunit beta: bfmBAB (SPHFLASMR4Y_01022).
Step 2: 2-(alpha-Hydroxyethyl)thiamine diphosphate + Enzyme N6-(lipoyl)lysine <=> [Dihydrolipoyllysine-residue acetyltransferase] S-acetyldihydrolipoyllysine + Thiamin diphosphate (R03270, EC 1.2.4.1). Catalysed by pyruvate dehydrogenase E1 component subunit alpha: acoA; pyruvate dehydrogenase E1 component subunit beta: bfmBAB.
Step 3: [Dihydrolipoyllysine-residue acetyltransferase] S-acetyldihydrolipoyllysine <=> Acetyl-CoA + Enzyme N6-(dihydrolipoyl)lysine. Acetyl-CoA + Enzyme N6-(dihydrolipoyl)lysine <=> CoA + [Dihydrolipoyllysine-residue acetyltransferase] S-acetyldihydrolipoyllysine (R02569, EC 2.3.1.12). Catalysed by pyruvate dehydrogenase E2 component (dihydrolipoyllysine-residue acetyltransferase): pdhC (SPHFLASMR4Y_00806).
  Alternative to steps 1-3: Pyruvate => Acetyl-CoA. Pyruvate + CoA + NAD+ <=> Acetyl-CoA + CO2 + NADH + H+ (R00209, EC 1.2.1.104). Catalysed by pyruvate dehydrogenase E1 component subunit alpha: acoA; pyruvate dehydrogenase E1 component subunit beta: bfmBAB; dihydrolipoyl dehydrogenase: lpd (SPHFLASMR4Y_00804), gltD (SPHFLASMR4Y_00949), pdhD (SPHFLASMR4Y_02101), gltD (SPHFLASMR4Y_02189); pyruvate dehydrogenase E2 component (dihydrolipoyllysine-residue acetyltransferase): pdhC. Alternatively: 2 Reduced ferredoxin + Acetyl-CoA + CO2 + 2 H+ <=> 2 Oxidized ferredoxin + Pyruvate + CoA (R01196, EC 1.2.7.11). Catalysed by 2-oxoglutarate/2-oxoacid ferredoxin oxidoreductase subunit alpha: korA (SPHFLASMR4Y_01238); 2-oxoglutarate/2-oxoacid ferredoxin oxidoreductase subunit beta: korB (SPHFLASMR4Y_01237).
Step 4: Enzyme N6-(dihydrolipoyl)lysine <=> Enzyme N6-(lipoyl)lysine. Enzyme N6-(dihydrolipoyl)lysine + NAD+ <=> Enzyme N6-(lipoyl)lysine + NADH + H+ (R07618, EC 1.8.1.4). Catalysed by dihydrolipoyl dehydrogenase: lpd, gltD, pdhD.

Reaction sequence 3 (genes listed for only part of it):
Step 1: alpha-D-Glucose => alpha-D-Glucose 6-phosphate. Reaction R01786 or R02189 or R09085. No gene is listed for this step.
Step 2: alpha-D-Glucose 6-phosphate <=> D-Fructose 6-phosphate (R13199, EC 5.3.1.9). Catalysed by glucose-6-phosphate isomerase: pgi (SPHFLASMR4Y_00822).
Step 3: D-Fructose 6-phosphate => D-Fructose 1,6-bisphosphate. ATP + D-Fructose 6-phosphate <=> ADP + D-Fructose 1,6-bisphosphate (R00756, EC 2.7.1.11). Catalysed by ATP-dependent phosphofructokinase / diphosphate-dependent phosphofructokinase: pfp (SPHFLASMR4Y_01199).
Step 4: D-Fructose 1,6-bisphosphate <=> Glycerone phosphate + D-Glyceraldehyde 3-phosphate. Reaction R01068 (fda), as in step 7 of reaction sequence 1.
Step 5: Glycerone phosphate <=> D-Glyceraldehyde 3-phosphate. Reaction R01015 (tpiA), as in step 6 of reaction sequence 1.
Step 6: D-Glyceraldehyde 3-phosphate <=> 3-Phospho-D-glyceroyl phosphate. Reaction R01061 (gapA), as in step 5 of reaction sequence 1.
Step 7: 3-Phospho-D-glyceroyl phosphate <=> 3-Phospho-D-glycerate. Reaction R01512 (pgk), as in step 4 of reaction sequence 1.
Step 8: 3-Phospho-D-glycerate <=> 2-Phospho-D-glycerate. Reaction R01518 (gpmA), as in step 3 of reaction sequence 1.
Step 9: 2-Phospho-D-glycerate <=> Phosphoenolpyruvate. Reaction R00658 (eno), as in step 2 of reaction sequence 1.
Step 10: Phosphoenolpyruvate => Pyruvate. ATP + Pyruvate <=> ADP + Phosphoenolpyruvate (R00200, EC 2.7.1.40). Catalysed by pyruvate kinase: ttuE (SPHFLASMR4Y_02219).

Further reactions:
  alpha-D-Glucose 6-phosphate <=> beta-D-Glucose 6-phosphate (R02739, EC 5.3.1.9). Catalysed by glucose-6-phosphate isomerase: pgi.
  alpha-D-Glucose 6-phosphate <=> beta-D-Fructose 6-phosphate (R02740, EC 5.3.1.9). Catalysed by glucose-6-phosphate isomerase: pgi.
  D-Fructose 6-phosphate <=> D-Fructose 1,6-bisphosphate. Diphosphate + D-Fructose 6-phosphate <=> Orthophosphate + D-Fructose 1,6-bisphosphate (R00764, EC 2.7.1.90). Catalysed by ATP-dependent phosphofructokinase / diphosphate-dependent phosphofructokinase: pfp.
  Pyruvate <=> Phosphoenolpyruvate. ATP + Pyruvate + Orthophosphate <=> AMP + Phosphoenolpyruvate + Diphosphate (R00206, EC 2.7.9.1). Catalysed by pyruvate, orthophosphate dikinase: ppdK (SPHFLASMR4Y_00930).
  Acetate => Acetyl-CoA. ATP + Acetate + CoA <=> AMP + Diphosphate + Acetyl-CoA (R00235, EC 6.2.1.1). Catalysed by acetyl-CoA synthetase: prpE (SPHFLASMR4Y_02846).
  Acetaldehyde <=> Acetate. Acetaldehyde + NAD+ + H2O <=> Acetate + NADH + H+ (R00710, EC 1.2.1.3). Catalysed by aldehyde dehydrogenase (NAD+): gabD (SPHFLASMR4Y_01889).
  Ethanol <=> Acetaldehyde. Ethanol + NADP+ <=> Acetaldehyde + NADPH + H+ (R00746, EC 1.1.1.2). Catalysed by alcohol/geraniol dehydrogenase (NADP+): ahr (SPHFLASMR4Y_03374); alcohol dehydrogenase (NADP+): adhC2 (SPHFLASMR4Y_01953).
  Ethanol <=> Acetaldehyde. Ethanol + NAD+ <=> Acetaldehyde + NADH + H+ (R00754, EC 1.1.1.1). Catalysed by S-(hydroxymethyl)glutathione dehydrogenase / alcohol dehydrogenase: flhA (SPHFLASMR4Y_01385), adhD (SPHFLASMR4Y_01400).

Compounds on the reference map, across all species:
Pyruvate; Acetyl-CoA; D-Glucose; Acetate; Oxaloacetate; Thiamin diphosphate; Phosphoenolpyruvate; Acetaldehyde; D-Fructose 6-phosphate; D-Glucose 1-phosphate; Glycerone phosphate; D-Glyceraldehyde 3-phosphate; (S)-Lactate; 3-Phospho-D-glycerate; beta-D-Glucose; 3-Phospho-D-glyceroyl phosphate; alpha-D-Glucose; D-Fructose 1,6-bisphosphate; Ethanol; 2-Phospho-D-glycerate; alpha-D-Glucose 6-phosphate; 2,3-Bisphospho-D-glycerate; beta-D-Glucose 6-phosphate; Salicin; 2-(alpha-Hydroxyethyl)thiamine diphosphate; Arbutin; Arbutin 6-phosphate; Salicin 6-phosphate; Enzyme N6-(lipoyl)lysine; Enzyme N6-(dihydrolipoyl)lysine; [Dihydrolipoyllysine-residue acetyltransferase] S-acetyldihydrolipoyllysine

The pathway described above: Glycolysis / Gluconeogenesis - Sphingorhabdus sp. SMR4y
KEGG pathway sfla00010
Class: Metabolism > Carbohydrate metabolism

Glycolysis is the process of converting glucose into pyruvate and generating small amounts of ATP (energy) and NADH (reducing power). It is a central pathway that produces important precursor metabolites: six-carbon compounds of glucose-6P and fructose-6P and three-carbon compounds of glycerone-P, glyceraldehyde-3P, glycerate-3P, phosphoenolpyruvate, and pyruvate. Acetyl-CoA, another important precursor metabolite, is produced by oxidative decarboxylation of pyruvate. When the enzyme genes of this pathway are examined in completely sequenced genomes, the reaction steps of three-carbon compounds from glycerone-P to pyruvate form a conserved core module, which is found in almost all organisms and which sometimes contains operon structures in bacterial genomes. Gluconeogenesis is a synthesis pathway of glucose from noncarbohydrate precursors. It is essentially a reversal of glycolysis with minor variations of alternative paths.

Modules complete in this genome:
  Glycolysis, core module involving three-carbon compounds (M00002)
  Gluconeogenesis, oxaloacetate => fructose-6P (M00003)
  Pyruvate oxidation, pyruvate => acetyl-CoA (M00307)

Related pathways:
  Citrate cycle (TCA cycle); Pentose phosphate pathway; Starch and sucrose metabolism; Pyruvate metabolism; Propanoate metabolism; Carbon fixation by Calvin cycle
